Path2Models BMID000000140632: Arginine and proline metabolism
Organism: Prochlorococcus marinus (strain AS9601)
35 reactions and 25 genes.
The model assigns no subsystems; reactions are grouped by the KEGG pathway of their KEGG reaction, so a group may be only a fragment of its pathway. Arrows are two-way because the pipeline did not curate directions.

reaction | equation | compartment | EC | gene rule | PMID
2-(Nomega-L-arginino)succinate arginine-lyase (fumarate-forming) | L-argininium(1+) + fumarate(2-) ⇌ (N(omega)-L-arginino)succinate(1-) | intracellular | 4.3.2.1 | A9601_00111 | -
L-Citrulline:L-aspartate ligase (AMP-forming) | H(+) + diphosphate(3-) + AMP + (N(omega)-L-arginino)succinate(1-) ⇌ L-citrulline zwitterion + ATP + L-aspartate(1-) | intracellular | 6.3.4.5 | A9601_19171 | -
Carbamoyl-phosphate:L-ornithine carbamoyltransferase | H(+) + L-citrulline zwitterion + phosphate ⇌ L-ornithinium(1+) + carbamoyl phosphate(2-) | intracellular | 2.1.3.3 | A9601_14621 | -
N2-Acetyl-L-ornithine:L-glutamate N-acetyltransferase | L-ornithinium(1+) + N-acetyl-L-glutamate(2-) ⇌ N(2)-acetyl-L-ornithine zwitterion + L-glutamate | intracellular | 2.3.1.35 | A9601_00511 | -
N2-Acetyl-L-ornithine:2-oxoglutarate aminotransferase | 2-oxoglutarate + N(2)-acetyl-L-ornithine zwitterion ⇌ 2-acetamido-5-oxopentanoate + L-glutamate | intracellular | 2.6.1.11 | A9601_15001 | -
N-acetyl-L-glutamate-5-semialdehyde:NADP+ 5-oxidoreductase (phosphrylating) | H(+) + N-acetyl-L-gamma-glutamyl phosphate(3-) + NADPH ⇌ 2-acetamido-5-oxopentanoate + NADP(+) + phosphate | intracellular | 1.2.1.38 | A9601_09691 | -
L-Proline:NADP+ 5-oxidoreductase | 2 H(+) + (S)-1-pyrroline-5-carboxylate + NADPH ⇌ L-proline + NADP(+) | intracellular | 1.5.1.2 | A9601_04471 | -
trans-4-Hydroxy-L-proline:NADP+ 5-oxidoreductase | H(+) + H(+) + NADPH + 1-pyrroline-3-hydroxy-5-carboxylate ⇌ NADP(+) + trans-4-hydroxy-L-proline zwitterion | intracellular | 1.5.1.12, 1.5.1.2 | A9601_04471 | -
trans-4-Hydroxy-L-proline:NAD+ 5-oxidoreductase | H(+) + H(+) + NADH(2-) + 1-pyrroline-3-hydroxy-5-carboxylate ⇌ NAD(+) + trans-4-hydroxy-L-proline zwitterion | intracellular | 1.5.1.12, 1.5.1.2 | A9601_04471 | -
trans-4-Hydroxy-L-proline:(acceptor) oxidoreductase | H(+) + FADH2 + 1-pyrroline-3-hydroxy-5-carboxylate ⇌ trans-4-hydroxy-L-proline zwitterion + FAD | intracellular | 1.5.-.-, 1.5.1.12, 1.5.99.8 | A9601_04471 | -
L-Proline:NAD+ 5-oxidoreductase | H(+) + H(+) + NADH(2-) + (S)-1-pyrroline-5-carboxylate ⇌ L-proline + NAD(+) | intracellular | 1.5.1.2, 1.5.99.8 | A9601_04471 | -
L-glutamate:NAD+ oxidoreductase (deaminating) | H2O + NAD(+) + L-glutamate ⇌ H(+) + NADH(2-) + NH4(+) + 2-oxoglutarate | intracellular | 1.4.1.2, 1.4.1.3, 1.4.1.4 | A9601_07291 | -
L-erythro-4-hydroxyglutamate:2-oxoglutarate aminotransferase | 2-oxoglutarate + 4-hydroxy-L-glutamate(1-) ⇌ L-glutamate + D-4-hydroxy-2-oxoglutarate | intracellular | 2.6.1.1, 2.6.1.23 | A9601_07291 | -
D-4-Hydroxy-2-oxoglutarate glyoxylate-lyase | pyruvate + glyoxylate ⇌ D-4-hydroxy-2-oxoglutarate | intracellular | 4.1.1.3, 4.1.2.14, 4.1.3.16 | A9601_02461 | -
D-Aspartate:2-oxoglutarate aminotransferase | 4-hydroxy-L-glutamate(1-) + oxaloacetate ⇌ D-4-hydroxy-2-oxoglutarate + D-aspartate(1-) | intracellular | 2.6.1.21 | A9601_07291 | -
L-Glutamate:ammonia ligase (ADP-forming) | H(+) + L-glutamine zwitterion + ADP + phosphate ⇌ NH4(+) + ATP + L-glutamate | intracellular | 6.3.1.2 | A9601_09401 | -
acetyl-CoA:L-glutamate N-acetyltransferase | H(+) + CoA + N-acetyl-L-glutamate(2-) ⇌ acetyl-CoA(4-) + L-glutamate | intracellular | 2.1.4.1, 2.3.1.1 | A9601_00511 | -
ATP:L-glutamate 5-phosphotransferase | ATP + L-glutamate ⇌ L-gamma-glutamyl phosphate(2-) + ADP | intracellular | 2.7.2.11 | A9601_08521 | -
L-glutamate-5-semialdehyde:NADP+ 5-oxidoreductase (phosphorylating) | H(+) + L-gamma-glutamyl phosphate(2-) + NADPH ⇌ L-glutamic 5-semialdehyde zwitterion + NADP(+) + phosphate | intracellular | 1.2.1.41 | A9601_06461 | -
L-Glutamate:NADP+ oxidoreductase (deaminating) | H2O + NADP(+) + L-glutamate ⇌ H(+) + NH4(+) + 2-oxoglutarate + NADPH | intracellular | 1.4.1.13, 1.4.1.2, 1.4.1.3, 1.4.1.4 | A9601_07291 | -
Urea amidohydrolase | 2 H(+) + urea + H2O ⇌ CO(2) + 2 NH4(+) | intracellular | 3.5.1.5 | A9601_08931 or A9601_08941 or A9601_08951 | -
S-adenosyl-L-methionine carboxy-lyase [(5-deoxy-5-adenosyl)(3-aminopropyl)methylsulfonium-forming] | H(+) + S-adenosyl-L-methionine ⇌ CO(2) + S-adenosylmethioninaminium | intracellular | 4.1.1.50 | A9601_17791 | -
S-adenosylmethioninamine:putrescine 3-aminopropyltransferase | H(+) + spermidine(3+) + 5'-S-methyl-5'-thioadenosine ⇌ putrescine + S-adenosylmethioninaminium | intracellular | 2.5.1.16 | A9601_18951 | -
S-adenosylmethioninamine:spermidine 3-aminopropyltransferase | H(+) + 5'-S-methyl-5'-thioadenosine + spermine(4+) ⇌ spermidine(3+) + S-adenosylmethioninaminium | intracellular | 2.5.1.16, 2.5.1.22 | A9601_18951 | -
Agmatine amidinohydrolase | H2O + agmatinium(2+) ⇌ urea + putrescine | intracellular | 3.5.3.11 | A9601_18961 | -
L-arginine carboxy-lyase (agmatine-forming) | H(+) + L-argininium(1+) ⇌ CO(2) + agmatinium(2+) | intracellular | 4.1.1.19 | A9601_00461 | -
Creatinine iminohydrolase | H(+) + creatinine + H2O ⇌ NH4(+) + N-methylhydantoin | intracellular | 3.5.4.1, 3.5.4.21 | A9601_09421 or A9601_15031 | -
L-Glutamine amidohydrolase | H2O + L-glutamine zwitterion ⇌ NH4(+) + L-glutamate | intracellular | 1.4.1.13, 1.4.7.1, 3.5.1.2, 3.5.1.38, 4.3.3.6, 6.3.5.4, 6.3.5.5 | A9601_09401 | -
R00135 | H2O + a peptide ⇌ L-proline + a peptide | intracellular | 3.4.11.5 | A9601_03911 | -
L-proline:(acceptor) oxidoreductase | H(+) + AH2 + (S)-1-pyrroline-5-carboxylate ⇌ L-proline + an oxidized electron acceptor | intracellular | 1.5.99.8 | A9601_04471 | -
N2-Acetyl-L-ornithine amidohydrolase | H2O + N(2)-acetyl-L-ornithine zwitterion ⇌ L-ornithinium(1+) + acetate | intracellular | 3.5.1.14, 3.5.1.16 | A9601_00511 | -
ATP:N-acetyl-L-glutamate 5-phosphotransferase | ATP + N-acetyl-L-glutamate(2-) ⇌ N-acetyl-L-gamma-glutamyl phosphate(3-) + ADP | intracellular | 2.7.2.8 | A9601_05561 | -
D-Proline:oxygen oxidoreductase | H(+) + hydrogen peroxide + 1-pyrroline-2-carboxylate ⇌ dioxygen + D-proline zwitterion | intracellular | 1.4.3.3 | A9601_19131 | -
cis-4-Hydroxy-D-proline:oxygen oxidoreductase (deaminating) | H(+) + 4-hydroxy-1-pyrroline-2-carboxylate + hydrogen peroxide ⇌ cis-4-hydroxy-D-proline zwitterion + dioxygen | intracellular | 1.4.3.3 | A9601_19131 | -
Creatinine amidohydrolase | creatinine + H2O ⇌ creatine zwitterion | intracellular | 3.5.2.10 | A9601_05871 | -